One subsystem of iG2583_1286 (pascalaldo/bigg_models_data), a genome-scale metabolic model of an organism or community that the file does not name: 23 reactions and 21 genes.
The model file names no subsystems; reactions are grouped by the subsystem or pathway that their identifiers have in BiGG, VMH, KEGG or MetaCyc, so a group may be only a fragment of its pathway.

1. D-lactate transport via diffusion (extracellular to periplasm)
   D-Lactate [extracellular space] ⇌ D-Lactate [periplasm]
   Genes: G2583_0277 or G2583_1164 or G2583_1752 or G2583_2756

2. D-lactate transport via proton symport (periplasm)
   H+ [periplasm] + D-Lactate [periplasm] ⇌ H+ [cytosol] + D-Lactate [cytosol]
   Genes: G2583_3693

3. DsbA protein reoxidation reaction (aerobic)
   periplasmic protein disulfide isomerase I (reduced) [periplasm] + Ubiquinone-8 [cytosol] → periplasmic protein disulfide isomerase I (oxidized) [periplasm] + Ubiquinol-8 [cytosol]
   Genes: G2583_4658 and G2583_1446

4. DsbA protein reoxidation reaction (anaerobic)
   periplasmic protein disulfide isomerase I (reduced) [periplasm] + Menaquinone 8 [cytosol] → periplasmic protein disulfide isomerase I (oxidized) [periplasm] + Menaquinol 8 [cytosol]
   Genes: G2583_4658 and G2583_1446

5. D-glucose transport via diffusion (extracellular to periplasm) irreversible
   D-Glucose [extracellular space] → D-Glucose [periplasm]
   Genes: G2583_4861

6. L-lactate transport via diffusion (extracellular to periplasm)
   L-Lactate [extracellular space] ⇌ L-Lactate [periplasm]
   Genes: G2583_1164 or G2583_1752 or G2583_2756 or G2583_0277

7. L-lactate reversible transport via proton symport (periplasm)
   H+ [periplasm] + L-Lactate [periplasm] ⇌ H+ [cytosol] + L-Lactate [cytosol]
   Genes: G2583_3693

8. Enterobactin secretion
   Enterochelin [periplasm] + H+ [periplasm] → Enterochelin [extracellular space] + H+ [cytosol]
   Genes: G2583_3761

9. Octadecenoate transport via proton symport
   H+ [periplasm] + octadecenoate (n-C18:1) [periplasm] → H+ [cytosol] + octadecenoate (n-C18:1) [cytosol]
   Genes: G2583_2882

10. betaine (glycine betaine) transport in/out via proton symport
   Glycine betaine [periplasm] + H+ [periplasm] ⇌ Glycine betaine [cytosol] + H+ [cytosol]
   Genes: G2583_4937

11. Hexadecanoate transport via proton symport
   H+ [periplasm] + Hexadecanoate (n-C16:0) [periplasm] → H+ [cytosol] + Hexadecanoate (n-C16:0) [cytosol]
   Genes: G2583_2880

12. 1-deoxy-d-xyluose transport
   1-deoxy-D-xylulose [extracellular space] ⇌ 1-deoxy-D-xylulose [periplasm]
   Genes: G2583_0277 or G2583_1752 or G2583_2756

13. Chitobiose transport via PTS
   Chitobiose [periplasm] + Phosphoenolpyruvate [cytosol] → chitobiose-6-phosphate [cytosol] + Pyruvate [cytosol]
   Genes: G2583_2182 and G2583_2184 and G2583_2183 and G2583_2947 and G2583_2948 Closed in the default model.

14. Nicotinamide riboside transport
   N-Ribosylnicotinamide [periplasm] → N-Ribosylnicotinamide [cytosol]
   Genes: G2583_0917

15. Octadecanoate transport via proton symport
   H+ [periplasm] + octadecanoate (n-C18:0) [periplasm] → H+ [cytosol] + octadecanoate (n-C18:0) [cytosol]
   Genes: G2583_2882

16. L-gulonate transport
   L-gulonate [extracellular space] ⇌ L-gulonate [periplasm]
   Genes: G2583_0277 or G2583_1752 or G2583_2756

17. Tetradecanoate transport via proton symport
   H+ [periplasm] + tetradecanoate (n-C14:0) [periplasm] → H+ [cytosol] + tetradecanoate (n-C14:0) [cytosol]
   Genes: G2583_2883

18. Dodecanoate transport via proton symport
   Dodecanoate (n-C12:0) [periplasm] + H+ [periplasm] → Dodecanoate (n-C12:0) [cytosol] + H+ [cytosol]
   Genes: G2583_2883

19. myo-inositol transport
   H+ [periplasm] + myo-Inositol [periplasm] → H+ [cytosol] + myo-Inositol [cytosol]

20. tricarballylate transport into periplasm
   tricarballylate [extracellular space] → tricarballylate [periplasm]

21. L-leucine transport in via sodium symport
   L-Leucine [periplasm] + Sodium [periplasm] ⇌ L-Leucine [cytosol] + Sodium [cytosol]
   Genes: G2583_0509

22. 4-hydroxy-L-threonine transport
   4-Hydroxy-L-threonine [extracellular space] ⇌ 4-Hydroxy-L-threonine [periplasm]
   Genes: G2583_0277 or G2583_1752 or G2583_2756

23. agmatine/putrescine antiporter (periplasm)
   Agmatine [periplasm] + Putrescine [cytosol] ⇌ Agmatine [cytosol] + Putrescine [periplasm]
   Genes: G2583_0737

Subsystem: Transport